A KEGG organism pathway
Organism: Marinobacter nauticus VT8 (Prokaryotes > Bacteria > other Gammaproteobacteria > Marinobacter)
Projected from a reference pathway through KEGG orthologs, so not all of it need apply to this organism.

Genes
Maqu_0814: NUDIX hydrolase [K08311; EC 3.6.1.-]
Maqu_1876: RNAse E [K08300; EC 3.1.26.12]
Maqu_1776: DEAD/DEAH box helicase domain protein [K03732; EC 5.6.2.7]
Maqu_0921: enolase [K01689; EC 4.2.1.11]
Maqu_3344: Polyribonucleotide nucleotidyltransferase [K00962; EC 2.7.7.8]
Maqu_3825: DEAD/DEAH box helicase domain protein [K11927; EC 5.6.2.7]
Maqu_2388: RNAse R [K12573; EC 3.1.13.1]
Maqu_3792: RNAse R [K12573; EC 3.1.13.1]
Maqu_2430: ATP-dependent RNA helicase CsdA [K05592; EC 5.6.2.7]
Maqu_0559: ATP-dependent DNA helicase, RecQ-like protein [K03654; EC 5.6.2.4]
Maqu_1438: ATP-dependent DNA helicase RecQ [K03654; EC 5.6.2.4]
Maqu_0481: transcription termination factor Rho [K03628]
Maqu_3362: chaperone protein DnaK [K04043]
Maqu_2030: chaperonin GroEL [K04077; EC 5.6.1.7]
Maqu_2769: RNA-binding protein Hfq [K03666]
Maqu_3577: Polyphosphate kinase [K00937; EC 2.7.4.1]
Maqu_0669: poly(A) polymerase [K00970; EC 2.7.7.19]

The pathway described above: RNA degradation - Marinobacter nauticus VT8
KEGG pathway maq03018
Class: Genetic Information Processing > Folding, sorting and degradation

The correct processing, quality control and turnover of cellular RNA molecules are critical to many aspects in the expression of genetic information. In eukaryotes, two major pathways of mRNA decay exist and both pathways are initiated by poly(A) shortening of the mRNA. In the 5' to 3' pathway, this is followed by decapping which then permits the 5' to 3' exonucleolytic degradation of transcripts. In the 3' to 5' pathway, the exosome, a large multisubunit complex, plays a key role. The exosome exists in archaeal cells, too. In bacteria, endoribonuclease E, a key enzyme involved in RNA decay and processing, organizes a protein complex called degradosome. RNase E or R interacts with the phosphate-dependent exoribonuclease polynucleotide phosphorylase, DEAD-box helicases, and additional factors in the RNA-degrading complex.
